A KEGG organism pathway
Organism: Acinetobacter radioresistens (Prokaryotes > Bacteria > other Gammaproteobacteria > Acinetobacter)
The steps and any description are KEGG's general ones. This genome's genes are matched to them by orthology.
Only part of this genome's gene assignments is listed here. (part 6 of 7)

Further reactions:
  Hydroxypyruvate <=> 2-Hydroxy-3-oxopropanoate (R01394, EC 5.3.1.22). Catalysed by hydroxypyruvate isomerase: DOM24_02405.
  Pyruvate <=> (S)-Lactate. (S)-Lactate + 2 Ferricytochrome c <=> Pyruvate + 2 Ferrocytochrome c + 2 H+ (R00196, EC 1.1.2.3). Catalysed by L-lactate dehydrogenase (cytochrome): DOM24_09835.
  Acetate <=> Acetyl adenylate. ATP + Acetate <=> Diphosphate + Acetyl adenylate (R00316, EC 6.2.1.1). Catalysed by acetyl-CoA synthetase: DOM24_05090, DOM24_06750, acs.
  Acetyl adenylate <=> Acetyl-CoA. Acetyl adenylate + CoA <=> AMP + Acetyl-CoA (R00236, EC 6.2.1.1). Catalysed by acetyl-CoA synthetase: DOM24_05090, DOM24_06750, acs.
  Acetaldehyde <=> Acetate. Acetaldehyde + NADP+ + H2O <=> Acetate + NADPH + H+ (R00711, EC 1.2.1.-). Catalysed by aldehyde dehydrogenase: DOM24_07895.
  Pyruvate <=> Acetyl-CoA. Pyruvate + CoA + NAD+ <=> Acetyl-CoA + CO2 + NADH + H+ (R00209, EC 1.2.1.104). Catalysed by pyruvate dehydrogenase E1 component: aceE (DOM24_13715); dihydrolipoyl dehydrogenase: lpdA, DOM24_12390; pyruvate dehydrogenase E2 component (dihydrolipoyllysine-residue acetyltransferase): DOM24_05465, DOM24_13710.
  Pyruvate <=> (R)-Lactate. (R)-Lactate + NAD+ <=> Pyruvate + NADH + H+ (R00704, EC 1.1.1.28). Catalysed by D-lactate dehydrogenase (quinone): DOM24_09830.
  Pyruvate <=> L-Cysteine. L-Cysteine + H2O <=> Hydrogen sulfide + Pyruvate + Ammonia (R00782, EC 4.4.1.13). Catalysed by cysteine-S-conjugate beta-lyase: DOM24_12755.
  L-Cystine <=> Thiocysteine. L-Cystine + H2O <=> Pyruvate + Ammonia + Thiocysteine (R02408, EC 4.4.1.13). Catalysed by cysteine-S-conjugate beta-lyase: DOM24_12755.
  L-Cysteate <=> 3-Sulfopyruvate. L-Cysteate + 2-Oxoglutarate <=> 3-Sulfopyruvate + L-Glutamate (R02433, EC 2.6.1.1). Catalysed by aspartate aminotransferase: DOM24_09280.
  D-Alanine <=> D-Alanyl-D-alanine. ATP + 2 D-Alanine <=> ADP + Orthophosphate + D-Alanyl-D-alanine (R01150, EC 6.3.2.4). Catalysed by D-alanine-D-alanine ligase: DOM24_13750.
  Pyruvate <=> Mercaptopyruvate. Mercaptopyruvate + Thioredoxin <=> Hydrogen sulfide + Pyruvate + Thioredoxin disulfide (R03105, EC 2.8.1.2). Catalysed by thiosulfate/3-mercaptopyruvate sulfurtransferase: DOM24_13895.
  3-Sulfinylpyruvate <=> 3-Sulfino-L-alanine. 3-Sulfino-L-alanine + 2-Oxoglutarate <=> 3-Sulfinylpyruvate + L-Glutamate (R02619, EC 2.6.1.1). Catalysed by aspartate aminotransferase: DOM24_09280.
  3-Sulfino-L-alanine <=> Sulfur dioxide. 3-Sulfino-L-alanine <=> L-Alanine + Sulfur dioxide (R00863, EC 4.1.1.12). Catalysed by aspartate 4-decarboxylase: DOM24_06685.
  L-Cysteine + [Enzyme]-cysteine <=> [Enzyme]-S-sulfanylcysteine. [Enzyme]-cysteine + L-Cysteine <=> [Enzyme]-S-sulfanylcysteine + L-Alanine (R07460, EC 2.8.1.7). Catalysed by cysteine desulfurase: DOM24_05830.
  Pyruvate <=> (R)-Lactate. (R)-Lactate + Quinone <=> Pyruvate + Hydroquinone (R11591, EC 1.1.5.12). Catalysed by D-lactate dehydrogenase (quinone): DOM24_09830.
  Mercaptopyruvate <=> L-Cysteine. L-Cysteine + 2-Oxoglutarate <=> Mercaptopyruvate + Glutamate (R00896, EC 2.6.1.1). Catalysed by aspartate aminotransferase: DOM24_09280.
  Oxaloacetate <=> L-Aspartate. L-Aspartate + H2O + Oxygen <=> Oxaloacetate + Ammonia + Hydrogen peroxide (R00357, EC 1.4.3.16). Catalysed by L-aspartate oxidase: DOM24_09360.
  Glyoxylate <=> Glycolate. Glycolate + NAD+ <=> Glyoxylate + NADH + H+ (R00717, EC 1.1.1.29). Catalysed by glycerate dehydrogenase: DOM24_12935.
  2-Oxoglutarate <=> Succinyl-CoA. 2-Oxoglutarate + CoA + NAD+ <=> Succinyl-CoA + CO2 + NADH + H+ (R08549, EC 1.2.1.105). Catalysed by 2-oxoglutarate dehydrogenase E1 component: DOM24_03490; dihydrolipoyl dehydrogenase: lpdA, DOM24_12390; 2-oxoglutarate dehydrogenase E2 component (dihydrolipoamide succinyltransferase): DOM24_03495.
  D-Glutamate <=> D-Glutamine. D-Glutamine + H2O <=> D-Glutamate + Ammonia (R01579, EC 3.5.1.38). Catalysed by glutamin-(asparagin-)ase: DOM24_13475.
  2-Hydroxy-2,4-pentadienoate <=> 2-Hydroxy-6-oxoocta-2,4,7-trienoate. 2-Hydroxy-6-oxoocta-2,4,7-trienoate + H2O <=> 2-Hydroxy-2,4-pentadienoate + Acrylic acid (R05362, EC 3.7.1.9). Catalysed by 2-hydroxymuconate-semialdehyde hydrolase: DOM24_01590.
  2-Methylpropanoyl-CoA <=> 2-Methylprop-2-enoyl-CoA. 2-Methylpropanoyl-CoA + Acceptor <=> 2-Methylprop-2-enoyl-CoA + Reduced acceptor (R02661, EC 1.3.8.1, 1.3.8.7). Catalysed by butyryl-CoA dehydrogenase: DOM24_06745; acyl-CoA dehydrogenase: DOM24_05865, DOM24_06460.
  2-Methylprop-2-enoyl-CoA <=> (S)-3-Hydroxyisobutyryl-CoA. 2-Methylprop-2-enoyl-CoA + H2O <=> (S)-3-Hydroxyisobutyryl-CoA (R04224, EC 4.2.1.17). Catalysed by enoyl-CoA hydratase: DOM24_06740, DOM24_14435; 3-hydroxyacyl-CoA dehydrogenase / enoyl-CoA hydratase / 3-hydroxybutyryl-CoA epimerase: DOM24_02800; 3-hydroxyacyl-CoA dehydrogenase / enoyl-CoA hydratase / 3-hydroxybutyryl-CoA epimerase / enoyl-CoA isomerase: DOM24_01095.
  (S)-3-Hydroxyisobutyrate <=> (S)-Methylmalonate semialdehyde. (S)-3-Hydroxyisobutyrate + NAD+ <=> (S)-Methylmalonate semialdehyde + NADH + H+ (R05066, EC 1.1.1.31). Catalysed by 3-hydroxyisobutyrate dehydrogenase: mmsB (DOM24_06755), DOM24_07280, DOM24_07630.
  (S)-Methylmalonate semialdehyde <=> Propanoyl-CoA. (S)-Methylmalonate semialdehyde + CoA + NAD+ <=> Propanoyl-CoA + CO2 + NADH + H+ (R00935, EC 1.2.1.27). Catalysed by malonate-semialdehyde dehydrogenase (acetylating) / methylmalonate-semialdehyde dehydrogenase: mmsA.
  (9Z,12Z,15Z)-Octadecatrienoic acid <=> Phosphatidylcholine. Phosphatidylcholine + H2O <=> 1-Acyl-sn-glycero-3-phosphocholine + (9Z,12Z,15Z)-Octadecatrienoic acid (R07859, EC 3.1.1.4). Catalysed by phospholipase A1/A2: DOM24_05570.
  (9Z,12Z,15Z)-Octadecatrienoic acid <=> Phosphatidylcholine. Phosphatidylcholine + H2O <=> 2-Acyl-sn-glycero-3-phosphocholine + (9Z,12Z,15Z)-Octadecatrienoic acid (R07860, EC 3.1.1.32). Catalysed by phospholipase A1/A2: DOM24_05570.
  D-Phenylalanine <=> Phenylpyruvate. D-Phenylalanine + H2O + Quinone <=> Phenylpyruvate + Ammonia + Hydroquinone (R01374, EC 1.4.5.1). Catalysed by D-amino-acid dehydrogenase: DOM24_05435.
  Phenylpyruvate <=> 2-Hydroxyphenylacetate. Phenylpyruvate + Oxygen <=> 2-Hydroxyphenylacetate + CO2 (R01372, EC 1.13.11.27). Catalysed by 4-hydroxyphenylpyruvate dioxygenase: hppD.
  2-Phenylacetamide <=> Phenylacetic acid. 2-Phenylacetamide + H2O <=> Phenylacetic acid + Ammonia (R02540, EC 3.5.1.4). Catalysed by amidase: DOM24_03910, DOM24_06020.
  4-Hydroxyphenylacetate <=> 3,4-Dihydroxyphenylacetate. 4-Hydroxyphenylacetate + Oxygen + NADH + H+ <=> 3,4-Dihydroxyphenylacetate + NAD+ + H2O (R02698, EC 1.14.14.9). Catalysed by 4-hydroxyphenylacetate 3-hydroxylase, reductase component: DOM24_08710.
  Itaconate <=> Itaconyl-CoA. ATP + Itaconate + CoA <=> ADP + Orthophosphate + Itaconyl-CoA (R02404, EC 6.2.1.5). Catalysed by succinyl-CoA synthetase alpha subunit: DOM24_03510; succinyl-CoA synthetase beta subunit: DOM24_03505.
  GTP <=> GMP. GTP + H2O <=> GMP + Diphosphate (R00426, EC 3.6.1.9). Catalysed by nucleoside triphosphate diphosphatase: DOM24_02450.
  GTP <=> Guanosine 3'-diphosphate 5'-triphosphate. ATP + GTP <=> AMP + Guanosine 3'-diphosphate 5'-triphosphate (R00429, EC 2.7.6.5). Catalysed by GTP pyrophosphokinase: DOM24_02440; GTP diphosphokinase / guanosine-3',5'-bis(diphosphate) 3'-diphosphatase: DOM24_13115.
  Guanosine 3'-diphosphate 5'-triphosphate <=> Guanosine 3',5'-bis(diphosphate). Guanosine 3'-diphosphate 5'-triphosphate + H2O <=> Guanosine 3',5'-bis(diphosphate) + Orthophosphate (R03409, EC 3.6.1.11, 3.6.1.40). Catalysed by exopolyphosphatase / guanosine-5'-triphosphate,3'-diphosphate pyrophosphatase: ppx (DOM24_02595).
  Guanosine 3',5'-bis(diphosphate) <=> GDP. Guanosine 3',5'-bis(diphosphate) + H2O <=> GDP + Diphosphate (R00336, EC 3.1.7.2). Catalysed by GTP diphosphokinase / guanosine-3',5'-bis(diphosphate) 3'-diphosphatase: DOM24_13115.
  GTP <=> 3',5'-Cyclic GMP. GTP <=> 3',5'-Cyclic GMP + Diphosphate (R00434, EC 4.6.1.1). Catalysed by adenylate cyclase: DOM24_05800.
  Guanine <=> GMP. GMP + Diphosphate <=> Guanine + 5-Phospho-alpha-D-ribose 1-diphosphate (R01229, EC 2.4.2.22, 2.4.2.8). Catalysed by hypoxanthine phosphoribosyltransferase: hpt (DOM24_14460); xanthine phosphoribosyltransferase: DOM24_12505.
  Xanthine <=> Xanthosine 5'-phosphate. Xanthosine 5'-phosphate + Diphosphate <=> Xanthine + 5-Phospho-alpha-D-ribose 1-diphosphate (R02142, EC 2.4.2.22, 2.4.2.8). Catalysed by hypoxanthine phosphoribosyltransferase: hpt; xanthine phosphoribosyltransferase: DOM24_12505.
  Xanthosine 5'-phosphate <=> Xanthosine. Xanthosine 5'-phosphate + H2O <=> Xanthosine + Orthophosphate (R02719, EC 3.1.3.5). Catalysed by 5'/3'-nucleotidase: DOM24_04455.
  Xanthosine <=> Xanthine. Xanthosine + Orthophosphate <=> Xanthine + alpha-D-Ribose 1-phosphate (R02297, EC 2.4.2.1). Catalysed by purine/pyrimidine-nucleoside phosphorylase: DOM24_01165.
  dGTP <=> dGMP. dGTP + H2O <=> dGMP + Diphosphate (R01855, EC 3.6.1.-). Catalysed by XTP/dITP diphosphohydrolase: rdgB (DOM24_01970).
  dGTP <=> Deoxyguanosine. dGTP + H2O <=> Deoxyguanosine + Triphosphate (R01856, EC 3.1.5.1). Catalysed by dGTPase: DOM24_09470.
  Deoxyguanosine <=> dGMP. dGMP + H2O <=> Deoxyguanosine + Orthophosphate (R01968, EC 3.1.3.5). Catalysed by 5'/3'-nucleotidase: DOM24_04455.
  Dihydrofolate <=> Folate. Dihydrofolate + NAD+ <=> Folate + NADH + H+ (R02235, EC 1.5.1.3). Catalysed by dihydrofolate reductase: DOM24_01895.
  Folate <=> Tetrahydrofolate. Tetrahydrofolate + 2 NAD+ <=> Folate + 2 NADH + 2 H+ (R00937, EC 1.5.1.3). Catalysed by dihydrofolate reductase: DOM24_01895.
  Tetrahydrofolate <=> 10-Formyltetrahydrofolate. 10-Formyltetrahydrofolate + H2O <=> Formate + Tetrahydrofolate (R00944, EC 3.5.1.10). Catalysed by formyltetrahydrofolate deformylase: purU (DOM24_01860).
  Folinic acid <=> 5,10-Methenyltetrahydrofolate. ATP + Folinic acid + H+ <=> ADP + Orthophosphate + 5,10-Methenyltetrahydrofolate (R02301, EC 6.3.3.2). Catalysed by 5-formyltetrahydrofolate cyclo-ligase: DOM24_10045.
  Tetrahydrofolate <=> 10-Formyltetrahydrofolate. L-Methionyl-tRNA + 10-Formyltetrahydrofolate <=> Tetrahydrofolate + N-Formylmethionyl-tRNA (R03940, EC 2.1.2.9). Catalysed by methionyl-tRNA formyltransferase: DOM24_14245.
  Tetrahydrofolate <=> 5,10-Methenyltetrahydrofolate. 5'-Phosphoribosylglycinamide + 5,10-Methenyltetrahydrofolate + H2O <=> 5'-Phosphoribosyl-N-formylglycinamide + Tetrahydrofolate (R04326, EC 2.1.2.2). Catalysed by phosphoribosylglycinamide formyltransferase 1: DOM24_09590.
  Folate <=> Tetrahydrofolate. Tetrahydrofolate + 2 NADP+ <=> Folate + 2 NADPH + 2 H+ (R00940, EC 1.5.1.3). Catalysed by dihydrofolate reductase: DOM24_01895.
  Dihydrofolate <=> Folate. Dihydrofolate + NADP+ <=> Folate + NADPH + H+ (R02236, EC 1.5.1.3). Catalysed by dihydrofolate reductase: DOM24_01895.
  L-Methionine <=> Methanethiol. O-Acetyl-L-homoserine + Methanethiol <=> L-Methionine + Acetate (R00651, EC 2.5.1.49). Catalysed by O-acetylhomoserine (thiol)-lyase: DOM24_13330.
  Thiosulfate <=> Sulfite. Thiosulfate + Cyanide ion <=> Sulfite + Thiocyanate (R01931, EC 2.8.1.1). Catalysed by thiosulfate/3-mercaptopyruvate sulfurtransferase: DOM24_13895.
  P1,P4-Bis(5'-adenosyl)tetraphosphate <=> ADP. P1,P4-Bis(5'-adenosyl)tetraphosphate + H2O <=> 2 ADP (R00125, EC 3.6.1.41). Catalysed by bis(5'-nucleosyl)-tetraphosphatase (symmetrical): DOM24_02735.
  Adenosine <=> Adenine. Adenosine + Orthophosphate <=> Adenine + alpha-D-Ribose 1-phosphate (R01561, EC 2.4.2.1). Catalysed by purine-nucleoside/S-methyl-5'-thioadenosine phosphorylase / adenosine deaminase: pgeF; purine/pyrimidine-nucleoside phosphorylase: DOM24_01165.
  AMP <=> Adenine. AMP + Diphosphate <=> Adenine + 5-Phospho-alpha-D-ribose 1-diphosphate (R00190, EC 2.4.2.7). Catalysed by adenine phosphoribosyltransferase: DOM24_10205.
  ATP <=> AMP. ATP + H2O <=> AMP + Diphosphate (R00087, EC 3.6.1.9). Catalysed by nucleoside triphosphate diphosphatase: DOM24_02450.
  ATP <=> 3',5'-Cyclic AMP. ATP <=> 3',5'-Cyclic AMP + Diphosphate (R00089, EC 4.6.1.1). Catalysed by adenylate cyclase: DOM24_05800.
  3',5'-Cyclic AMP <=> AMP. 3',5'-Cyclic AMP + H2O <=> AMP (R00191, EC 3.1.4.53). Catalysed by 3',5'-cyclic-AMP phosphodiesterase: DOM24_00855.
  dADP <=> dAMP. ATP + dAMP <=> ADP + dADP (R01547, EC 2.7.4.3). Catalysed by adenylate kinase: DOM24_10095.
  dAMP <=> Deoxyadenosine. dAMP + H2O <=> Deoxyadenosine + Orthophosphate (R02088, EC 3.1.3.5). Catalysed by 5'/3'-nucleotidase: DOM24_04455.
  Dimethyl sulfone <=> Methanesulfonic acid. Dimethyl sulfone + 2 Reduced FMN + 2 Oxygen <=> Methanesulfonic acid + Formaldehyde + 2 FMN + 2 H2O (R10203, EC 1.14.14.35). Catalysed by dimethylsulfone monooxygenase: sfnG (DOM24_13610).
  Methanesulfonic acid <=> Sulfite. Methanesulfonic acid + Reduced FMN + Oxygen <=> FMN + Sulfite + H2O + Formaldehyde (R10206, EC 1.14.14.34, 1.14.14.5). Catalysed by FMN reductase: msuE (DOM24_13605); alkanesulfonate monooxygenase: ssuD (DOM24_00130).
  Cob(I)yrinate a,c diamide <=> Adenosyl cobyrinate a,c diamide. Cob(I)yrinate a,c diamide + ATP <=> Adenosyl cobyrinate a,c diamide + Triphosphate (R05220, EC 2.5.1.17). Catalysed by cob(I)alamin adenosyltransferase: DOM24_12235.
  1-(5'-Phosphoribosyl)-5-amino-4-imidazolecarboxamide <=> 5-Amino-4-imidazolecarboxyamide. 1-(5'-Phosphoribosyl)-5-amino-4-imidazolecarboxamide + Diphosphate <=> 5-Amino-4-imidazolecarboxyamide + 5-Phospho-alpha-D-ribose 1-diphosphate (R04378, EC 2.4.2.7). Catalysed by adenine phosphoribosyltransferase: DOM24_10205.
  Hypoxanthine <=> Adenine. Adenine + H2O <=> Hypoxanthine + Ammonia (R01244, EC 3.5.4.2). Catalysed by adenine deaminase: DOM24_04585.
  IMP <=> Hypoxanthine. IMP + Diphosphate <=> Hypoxanthine + 5-Phospho-alpha-D-ribose 1-diphosphate (R01132, EC 2.4.2.8). Catalysed by hypoxanthine phosphoribosyltransferase: hpt.
  Dimethylallyl diphosphate <=> tRNA containing 6-isopentenyladenosine. Dimethylallyl diphosphate + tRNA adenine <=> Diphosphate + tRNA containing 6-isopentenyladenosine (R01122, EC 2.5.1.75). Catalysed by tRNA dimethylallyltransferase: DOM24_05235.
  3-Methyl-2-oxobutanoic acid <=> L-Valine. L-Valine + Pyruvate <=> 3-Methyl-2-oxobutanoic acid + L-Alanine (R01215, EC 2.6.1.66). Catalysed by alanine-synthesizing transaminase: DOM24_08100.
  D-Fructose 1-phosphate <=> Glycerone phosphate. D-Fructose 1-phosphate <=> Glycerone phosphate + D-Glyceraldehyde (R02568, EC 4.1.2.13). Catalysed by fructose-bisphosphate aldolase, class II: DOM24_07710.
  CTP <=> CMP. CTP + H2O <=> CMP + Diphosphate (R00515, EC 3.6.1.9, 3.6.1.-). Catalysed by nucleoside triphosphate diphosphatase: DOM24_02450; nucleoside triphosphate pyrophosphatase: DOM24_02980.
  CMP <=> Cytidine. CMP + H2O <=> Cytidine + Orthophosphate (R00511, EC 3.1.3.5). Catalysed by 5'/3'-nucleotidase: DOM24_04455.
  Cytidine <=> Cytosine. Cytidine + Orthophosphate <=> Cytosine + alpha-D-Ribose 1-phosphate (R02296, EC 2.4.2.2). Catalysed by purine/pyrimidine-nucleoside phosphorylase: DOM24_01165.
  CDP <=> CMP. ATP + CMP <=> ADP + CDP (R00512, EC 2.7.4.25). Catalysed by CMP/dCMP kinase: DOM24_05370.
  dCTP <=> dUTP. dCTP + H2O <=> dUTP + Ammonia (R02325, EC 3.5.4.13). Catalysed by dCTP deaminase: DOM24_11695.
  dUDP <=> dUMP. ATP + dUMP <=> ADP + dUDP (R02098, EC 2.7.4.9). Catalysed by dTMP kinase: DOM24_09365.
  L-Serine <=> 5,10-Methylenetetrahydromethanopterin. L-Serine + 5,6,7,8-Tetrahydromethanopterin <=> 5,10-Methylenetetrahydromethanopterin + Glycine + H2O (R09099, EC 2.1.2.1). Catalysed by glycine hydroxymethyltransferase: glyA.
  N-Acetyl-D-glucosamine <=> N-Acetyl-alpha-D-glucosamine 1-phosphate. N-Acetyl-D-glucosamine + ATP <=> N-Acetyl-alpha-D-glucosamine 1-phosphate + ADP (R08968, EC 2.7.1.162, 2.7.1.-). Catalysed by N-acetylmuramate 1-kinase: DOM24_05255.
  Chitobiose <=> N-Acetyl-D-glucosamine. Chitobiose + H2O <=> 2 N-Acetyl-D-glucosamine (R00022, EC 3.2.1.52). Catalysed by beta-N-acetylhexosaminidase: DOM24_02065.
  Uroporphyrinogen I <=> Coproporphyrinogen I. Uroporphyrinogen I <=> Coproporphyrinogen I + 4 CO2 (R04972, EC 4.1.1.37). Catalysed by uroporphyrinogen decarboxylase: DOM24_04065.
  Heme <=> Heme O. Heme + H2O + trans,trans-Farnesyl diphosphate <=> Heme O + Diphosphate (R07411, EC 2.5.1.141). Catalysed by heme o synthase: DOM24_04980.
  Hydroxyproline <=> L-1-Pyrroline-3-hydroxy-5-carboxylate. Hydroxyproline + NAD+ <=> L-1-Pyrroline-3-hydroxy-5-carboxylate + NADH + H+ (R03291, EC 1.5.1.2). Catalysed by pyrroline-5-carboxylate reductase: DOM24_02610.
  Hydroxyproline <=> L-1-Pyrroline-3-hydroxy-5-carboxylate. Hydroxyproline + NADP+ <=> L-1-Pyrroline-3-hydroxy-5-carboxylate + NADPH + H+ (R03293, EC 1.5.1.2). Catalysed by pyrroline-5-carboxylate reductase: DOM24_02610.
  alpha-D-Ribose 1-phosphate <=> D-Ribose 5-phosphate (R01057, EC 5.4.2.2). Catalysed by phosphomannomutase / phosphoglucomutase: DOM24_11145.
  UMP <=> UTP. UTP + H2O <=> UMP + Diphosphate (R00662, EC 3.6.1.9, 3.6.1.-). Catalysed by nucleoside triphosphate diphosphatase: DOM24_02450; nucleoside triphosphate pyrophosphatase: DOM24_02980.
  UMP <=> Uridine. UMP + H2O <=> Uridine + Orthophosphate (R00963, EC 3.1.3.5). Catalysed by 5'/3'-nucleotidase: DOM24_04455.
  UMP <=> Uracil. UMP + Diphosphate <=> Uracil + 5-Phospho-alpha-D-ribose 1-diphosphate (R00966, EC 2.4.2.9). Catalysed by uracil phosphoribosyltransferase: DOM24_11780.
  Thiamin diphosphate <=> Thiamin monophosphate. Thiamin diphosphate + H2O <=> Thiamin monophosphate + Orthophosphate (R00615, EC 3.6.1.-). Catalysed by ribosome biogenesis GTPase / thiamine phosphate phosphatase: DOM24_12290.
  Thiamin diphosphate <=> Thiamin triphosphate. Thiamin diphosphate + ADP <=> Thiamin triphosphate + AMP (R11319, EC 2.7.4.3). Catalysed by adenylate kinase: DOM24_10095.
  Inositol 1-phosphate <=> myo-Inositol. Inositol 1-phosphate + H2O <=> myo-Inositol + Orthophosphate (R01185, EC 3.1.3.25). Catalysed by myo-inositol-1(or 4)-monophosphatase: DOM24_12850.
  Menaquinone <=> Menaquinol. Menaquinone + H+ + NADH <=> Menaquinol + NAD+ (R02964, EC 1.6.5.2). Catalysed by NAD(P)H dehydrogenase (quinone): DOM24_12510.
  2-Polyprenyl-6-methoxy-1,4-benzoquinone <=> 2-Polyprenyl-3-methyl-6-methoxy-1,4-benzoquinone. 2-Polyprenyl-6-methoxy-1,4-benzoquinone + S-Adenosyl-L-methionine <=> 2-Polyprenyl-3-methyl-6-methoxy-1,4-benzoquinone + S-Adenosyl-L-homocysteine (R08774). Catalysed by demethylmenaquinone methyltransferase / 2-methoxy-6-polyprenyl-1,4-benzoquinol methylase: DOM24_01300.
  2-Polyprenyl-3-methyl-6-methoxy-1,4-benzoquinone <=> 2-Polyprenyl-3-methyl-5-hydroxy-6-methoxy-1,4-benzoquinone. 2-Polyprenyl-3-methyl-6-methoxy-1,4-benzoquinone + Reduced acceptor + Oxygen <=> 2-Polyprenyl-3-methyl-5-hydroxy-6-methoxy-1,4-benzoquinone + Acceptor + H2O (R08775, EC 1.14.13.-). Catalysed by 3-demethoxyubiquinol 3-hydroxylase: DOM24_05120.
  Links Ubiquinol and Ubiquinone. 2 Ubiquinol + Oxygen + 4 H+ <=> 2 Ubiquinone + 2 H2O + 4 H+ (R11325, EC 7.1.1.7). Catalysed by cytochrome bd ubiquinol oxidase subunit I: DOM24_06430, DOM24_07160; cytochrome bd ubiquinol oxidase subunit II: cydB (DOM24_06435), cydB (DOM24_07165).
  Links Ubiquinol and Ubiquinone. 2 Ubiquinol + Oxygen + 8 H+ <=> 2 Ubiquinone + 2 H2O + 8 H+ (R11335, EC 7.1.1.3). Catalysed by cytochrome o ubiquinol oxidase subunit II: cyoA (DOM24_05000); cytochrome o ubiquinol oxidase subunit I: cyoB (DOM24_04995).
  meso-2,6-Diaminoheptanedioate <=> UDP-N-acetylmuramoyl-L-alanyl-gamma-D-glutamyl-meso-2,6-diaminopimelate. ATP + UDP-N-acetylmuramoyl-L-alanyl-D-glutamate + meso-2,6-Diaminoheptanedioate <=> ADP + Orthophosphate + UDP-N-acetylmuramoyl-L-alanyl-gamma-D-glutamyl-meso-2,6-diaminopimelate (R02788, EC 6.3.2.13). Catalysed by UDP-N-acetylmuramoyl-L-alanyl-D-glutamate--2,6-diaminopimelate ligase: DOM24_13270.
  UDP-N-acetylmuramoyl-L-alanyl-gamma-D-glutamyl-meso-2,6-diaminopimelate <=> UDP-N-acetylmuramoyl-L-alanyl-D-glutamyl-6-carboxy-L-lysyl-D-alanyl-D-alanine. ATP + UDP-N-acetylmuramoyl-L-alanyl-gamma-D-glutamyl-meso-2,6-diaminopimelate + D-Alanyl-D-alanine <=> ADP + Orthophosphate + UDP-N-acetylmuramoyl-L-alanyl-D-glutamyl-6-carboxy-L-lysyl-D-alanyl-D-alanine (R04617, EC 6.3.2.10). Catalysed by UDP-N-acetylmuramoyl-tripeptide--D-alanyl-D-alanine ligase: DOM24_13265.
  UDP-N-acetylmuramoyl-L-alanyl-D-glutamyl-6-carboxy-L-lysyl-D-alanyl-D-alanine <=> Undecaprenyl-diphospho-N-acetylmuramoyl-L-alanyl-D-glutamyl-meso-2,6-diaminopimeloyl-D-alanyl-D-alanine. UDP-N-acetylmuramoyl-L-alanyl-D-glutamyl-6-carboxy-L-lysyl-D-alanyl-D-alanine + di-trans,poly-cis-Undecaprenyl phosphate <=> UMP + Undecaprenyl-diphospho-N-acetylmuramoyl-L-alanyl-D-glutamyl-meso-2,6-diaminopimeloyl-D-alanyl-D-alanine (R05630, EC 2.7.8.13). Catalysed by phospho-N-acetylmuramoyl-pentapeptide-transferase: DOM24_13260.
  Undecaprenyl-diphospho-N-acetylmuramoyl-L-alanyl-D-glutamyl-meso-2,6-diaminopimeloyl-D-alanyl-D-alanine <=> Undecaprenyl-diphospho-N-acetylmuramoyl-(N-acetylglucosamine)-L-alanyl-D-glutamyl-meso-2,6-diaminopimeloyl-D-alanyl-D-alanine. Undecaprenyl-diphospho-N-acetylmuramoyl-L-alanyl-D-glutamyl-meso-2,6-diaminopimeloyl-D-alanyl-D-alanine + UDP-N-acetyl-alpha-D-glucosamine <=> Undecaprenyl-diphospho-N-acetylmuramoyl-(N-acetylglucosamine)-L-alanyl-D-glutamyl-meso-2,6-diaminopimeloyl-D-alanyl-D-alanine + UDP (R05032, EC 2.4.1.227). Catalysed by UDP-N-acetylglucosamine--N-acetylmuramyl-(pentapeptide) pyrophosphoryl-undecaprenol N-acetylglucosamine transferase: murG (DOM24_13760).
  UDP-glucose <=> D-Glucose 1-phosphate. UDP-glucose + H2O <=> UMP + D-Glucose 1-phosphate (R00287, EC 3.6.1.9). Catalysed by nucleoside triphosphate diphosphatase: DOM24_02450.
  UDP-glucose <=> alpha,alpha'-Trehalose 6-phosphate. UDP-glucose + alpha-D-Glucose 6-phosphate <=> UDP + alpha,alpha'-Trehalose 6-phosphate (R02737, EC 2.4.1.15). Catalysed by trehalose 6-phosphate synthase: DOM24_11365.
  alpha,alpha'-Trehalose 6-phosphate <=> alpha,alpha-Trehalose. alpha,alpha'-Trehalose 6-phosphate + H2O <=> alpha,alpha-Trehalose + Orthophosphate (R02778, EC 3.1.3.12). Catalysed by trehalose 6-phosphate phosphatase: otsB (DOM24_11360).
  O-Succinyl-L-homoserine <=> L-Homocysteine. O-Succinyl-L-homoserine + Hydrogen sulfide <=> L-Homocysteine + Succinate (R01288, EC 2.5.1.-). Catalysed by O-succinylhomoserine sulfhydrylase: DOM24_07270.
  Toluate <=> cis-1,2-Dihydroxy-4-methylcyclohexa-3,5-diene-1-carboxylate. Toluate + Oxygen + NADPH + H+ <=> cis-1,2-Dihydroxy-4-methylcyclohexa-3,5-diene-1-carboxylate + NADP+ (R05291, EC 1.14.12.-). Catalysed by benzoate/toluate 1,2-dioxygenase subunit alpha: benA; benzoate/toluate 1,2-dioxygenase subunit beta: benB.
  cis-1,2-Dihydroxy-4-methylcyclohexa-3,5-diene-1-carboxylate <=> 4-Methylcatechol. cis-1,2-Dihydroxy-4-methylcyclohexa-3,5-diene-1-carboxylate + NADP+ <=> 4-Methylcatechol + CO2 + NADPH + H+ (R05293, EC 1.3.1.67). Catalysed by dihydroxycyclohexadiene carboxylate dehydrogenase: DOM24_07535.
  (Indol-3-yl)acetamide <=> Indole-3-acetate. (Indol-3-yl)acetamide + H2O <=> Indole-3-acetate + Ammonia (R03096, EC 3.5.1.4). Catalysed by amidase: DOM24_03910, DOM24_06020.
  3-Oxoadipyl-CoA <=> 3-Oxoadipate. Succinyl-CoA + 3-Oxoadipate <=> Succinate + 3-Oxoadipyl-CoA (R02990, EC 2.8.3.6). Catalysed by 3-oxoadipate CoA-transferase, alpha subunit: DOM24_06955, DOM24_07545; 3-oxoadipate CoA-transferase, beta subunit: DOM24_06950, DOM24_07550.
  3-Hydroxyanthranilate <=> Cinnavalininate. 2 3-Hydroxyanthranilate + 4 Oxygen <=> Cinnavalininate + 2 Superoxide + 2 Hydrogen peroxide + 2 H+ (R02670, EC 1.11.1.6). Catalysed by catalase: DOM24_01655, DOM24_13505, DOM24_13910.
  Nicotinate D-ribonucleotide <=> Nicotinate. Nicotinate D-ribonucleotide + Diphosphate + ADP + Orthophosphate <=> Nicotinate + 5-Phospho-alpha-D-ribose 1-diphosphate + ATP + H2O + H+ (R01724, EC 6.3.4.21). Catalysed by nicotinate phosphoribosyltransferase: pncB (DOM24_13900).
  Nicotinate <=> Nicotinamide. Nicotinamide + H2O <=> Nicotinate + Ammonia (R01268, EC 3.5.1.19). Catalysed by nicotinamidase/pyrazinamidase: DOM24_14045.
  Nicotinate D-ribonucleotide <=> Deamino-NAD+. Deamino-NAD+ + H2O <=> AMP + Nicotinate D-ribonucleotide (R03004, EC 3.6.1.22, 3.6.1.9). Catalysed by NAD+ diphosphatase: DOM24_09940; nucleoside triphosphate diphosphatase: DOM24_02450.
  Nicotinate D-ribonucleotide <=> Nicotinate D-ribonucleoside. Nicotinate D-ribonucleotide + H2O <=> Nicotinate D-ribonucleoside + Orthophosphate (R03346, EC 3.1.3.5). Catalysed by 5'/3'-nucleotidase: DOM24_04455.
  NAD+ <=> NADP+. ATP + NAD+ <=> ADP + NADP+ (R00104, EC 2.7.1.23). Catalysed by NAD+ kinase: DOM24_08900.
  NAD+ <=> NADP+. NADPH + NAD+ <=> NADP+ + NADH (R00112, EC 1.6.1.1). Catalysed by NAD(P) transhydrogenase: DOM24_09145.
  NAD+ <=> Nicotinamide. NAD+ + Histone N6-acetyl-L-lysine + H2O <=> Nicotinamide + Histone-L-lysine + O-Acetyl-ADP-ribose + H+ (R10633, EC 2.3.1.286). Catalysed by NAD-dependent protein deacetylase/lipoamidase: DOM24_07590.
  NAD+ <=> Nicotinamide. NAD+ + Protein N6-acetyl-L-lysine + H2O <=> Nicotinamide + Protein lysine + O-Acetyl-ADP-ribose + H+ (R10634, EC 2.3.1.286). Catalysed by NAD-dependent protein deacetylase/lipoamidase: DOM24_07590.
  NAD+ <=> NADP+. NADPH + NAD+ + H+ <=> NADP+ + NADH + H+ (R13176, EC 7.1.1.1). Catalysed by proton-translocating NAD(P)+ transhydrogenase subunit alpha: DOM24_02385, DOM24_02390; proton-translocating NAD(P)+ transhydrogenase subunit beta: DOM24_02395.
  dGDP <=> dGMP. ATP + dGMP <=> ADP + dGDP (R02090, EC 2.7.4.8). Catalysed by guanylate kinase: DOM24_13105.
  dCDP <=> dCMP. ATP + dCMP <=> ADP + dCDP (R01665, EC 2.7.4.25). Catalysed by CMP/dCMP kinase: DOM24_05370.
  2-(alpha-D-Mannosyl)-3-phosphoglycerate <=> 2-O-(alpha-D-Mannosyl)-D-glycerate. 2-(alpha-D-Mannosyl)-3-phosphoglycerate + H2O <=> 2-O-(alpha-D-Mannosyl)-D-glycerate + Orthophosphate (R05790, EC 3.1.3.70). Catalysed by mannosyl-3-phosphoglycerate phosphatase: DOM24_04590.
  L-Alanine <=> L-Aspartate. L-Aspartate <=> L-Alanine + CO2 (R00397, EC 4.1.1.12). Catalysed by aspartate 4-decarboxylase: DOM24_06685.
  L-Alanine <=> D-Alanine (R00401, EC 5.1.1.1). Catalysed by alanine racemase: alr (DOM24_04955).
  (1R,6S)-1,6-Dihydroxycyclohexa-2,4-diene-1-carboxylate <=> Benzoate. Benzoate + NADPH + H+ + Oxygen <=> (1R,6S)-1,6-Dihydroxycyclohexa-2,4-diene-1-carboxylate + NADP+ (R05622, EC 1.14.12.10). Catalysed by benzoate/toluate 1,2-dioxygenase subunit alpha: benA; benzoate/toluate 1,2-dioxygenase subunit beta: benB.
  4-Guanidinobutanamide <=> 4-Guanidinobutanoate. 4-Guanidinobutanamide + H2O <=> 4-Guanidinobutanoate + Ammonia (R03180, EC 3.5.1.4). Catalysed by amidase: DOM24_03910, DOM24_06020.
  Indole <=> L-Tryptophan. L-Serine + Indole <=> L-Tryptophan + H2O (R00674, EC 4.2.1.20). Catalysed by tryptophan synthase alpha chain: DOM24_12190; tryptophan synthase beta chain: trpB.
  Pyridoxal phosphate <=> Pyridoxamine phosphate. Pyridoxamine phosphate + H2O + Oxygen <=> Pyridoxal phosphate + Ammonia + Hydrogen peroxide (R00277, EC 1.4.3.5). Catalysed by pyridoxamine 5'-phosphate oxidase: pdxH.
  D-Glucono-1,5-lactone <=> D-Glucose. D-Glucose + Ubiquinone <=> D-Glucono-1,5-lactone + Ubiquinol (R06620, EC 1.1.5.2). Catalysed by quinoprotein glucose dehydrogenase: DOM24_06910.
  Thiamine <=> 5-(2-Hydroxyethyl)-4-methylthiazole + 4-Amino-5-hydroxymethyl-2-methylpyrimidine. Thiamine + H2O <=> 4-Amino-5-hydroxymethyl-2-methylpyrimidine + 5-(2-Hydroxyethyl)-4-methylthiazole + H+ (R02133, EC 3.5.99.2). Catalysed by thiaminase (transcriptional activator TenA): tenA (DOM24_13545).
  4-Amino-5-aminomethyl-2-methylpyrimidine <=> 4-Amino-5-hydroxymethyl-2-methylpyrimidine. 4-Amino-5-aminomethyl-2-methylpyrimidine + H2O <=> 4-Amino-5-hydroxymethyl-2-methylpyrimidine + Ammonia (R09993, EC 3.5.99.2). Catalysed by thiaminase (transcriptional activator TenA): tenA.
  Thymine <=> Thymidine. Thymidine + Orthophosphate <=> Thymine + 2-Deoxy-D-ribose 1-phosphate (R01570, EC 2.4.2.2). Catalysed by purine/pyrimidine-nucleoside phosphorylase: DOM24_01165.
  dTTP <=> dTMP. dTTP + H2O <=> dTMP + Diphosphate (R11323, EC 3.6.1.9, 3.6.1.-). Catalysed by nucleoside triphosphate diphosphatase: DOM24_02450; nucleoside triphosphate pyrophosphatase: DOM24_02980.
  Thymidine <=> dTMP. dTMP + H2O <=> Thymidine + Orthophosphate (R01569, EC 3.1.3.5). Catalysed by 5'/3'-nucleotidase: DOM24_04455.
  7,8-Diaminononanoate <=> 8-Amino-7-(carboxyamino)nonanoate. 7,8-Diaminononanoate + CO2 <=> 8-Amino-7-(carboxyamino)nonanoate (R12933, EC 6.3.3.3). Catalysed by dethiobiotin synthetase: DOM24_11330.
  3-Hydroxypimeloyl-CoA <=> 3-Oxopimeloyl-CoA. 3-Hydroxypimeloyl-CoA + NAD+ <=> 3-Oxopimeloyl-CoA + NADH + H+ (R05305, EC 1.1.1.35). Catalysed by 3-hydroxyacyl-CoA dehydrogenase / enoyl-CoA hydratase / 3-hydroxybutyryl-CoA epimerase: DOM24_02800; 3-hydroxyacyl-CoA dehydrogenase / enoyl-CoA hydratase / 3-hydroxybutyryl-CoA epimerase / enoyl-CoA isomerase: DOM24_01095.
  3-Oxopimeloyl-CoA <=> Glutaryl-CoA. 3-Oxopimeloyl-CoA + CoA <=> Glutaryl-CoA + Acetyl-CoA (R05586, EC 2.3.1.16). Catalysed by acetyl-CoA acyltransferase: DOM24_01090.
  Biotin <=> Biotinyl-5'-AMP. ATP + Biotin <=> Diphosphate + Biotinyl-5'-AMP (R01074, EC 6.3.4.15). Catalysed by BirA family transcriptional regulator, biotin operon repressor / biotin---[acetyl-CoA-carboxylase] ligase: DOM24_11400.

The pathway described above: Metabolic pathways - Acinetobacter radioresistens
KEGG pathway arj01100
